Results_151006_Aerobic_0.25_iMM904_NADcorrected_1127_FTHFLm_Rintala_Aerobic_g_m_n_c (tlawrence3/Tasmanian-Devil): Methylglyoxal Metabolism
Organism: Saccharomyces cerevisiae S288C
4 reactions and 4 genes.
The model file names no subsystems; reactions are grouped by the subsystem or pathway that their identifiers have in BiGG, VMH, KEGG or MetaCyc, so a group may be only a fragment of its pathway.

1. Methylglyoxal synthase (R_MGSA), EC 4.2.3.3
   Dihydroxyacetone_phosphate → Methylglyoxal  (cytosol)

2. L-Lactaldehyde:NADP+ 1-oxidoreductase (R_LALDO3), EC 1.1.1.283, 1.2.1.49
   Methylglyoxal → L_Lactaldehyde  (cytosol)
   Genes: GRE2 [YOL151W] or GRE3 [YHR104W]

3. Lactoylglutathione lyase (R_LGTHL), EC 4.4.1.5
   Reduced_glutathione + Methylglyoxal → R S Lactoylglutathione  (cytosol)
   Genes: GLO1 [YML004C]

4. Hydroxyacylglutathione hydrolase (R_GLYOX), EC 3.1.2.6
   R S Lactoylglutathione → Reduced_glutathione + D_Lactate  (cytosol)
   Genes: GLO2 [YDR272W]